Microbial metabolism in diverse environments - Legionella pneumophila subsp. pneumophila Philadelphia 1 (serogroup 1) (part 2 of 2)
KEGG pathway lpn01120
Organism: Legionella pneumophila subsp. pneumophila Philadelphia 1 (serogroup 1) (Prokaryotes > Bacteria > other Gammaproteobacteria > Legionella)
Genes are placed on KEGG's reference pathway by orthology. The organism may not use every step.

## Further reactions
- 2-Oxoglutarate <=> Succinyl-CoA. 2-Oxoglutarate + CoA + NAD+ <=> Succinyl-CoA + CO2 + NADH + H+ (R08549, EC 1.2.1.105). Catalysed by 2-oxoglutarate dehydrogenase E1 component: sucA (lpg0532); dihydrolipoyl dehydrogenase: lpdA; 2-oxoglutarate dehydrogenase E2 component (dihydrolipoamide succinyltransferase): sucB (lpg0533).
- 4-Aminobutanoate <=> Succinate semialdehyde. 4-Aminobutanoate + 2-Oxoglutarate <=> Succinate semialdehyde + L-Glutamate (R01648, EC 2.6.1.19). Catalysed by 4-aminobutyrate aminotransferase / (S)-3-amino-2-methylpropionate transaminase / 5-aminovalerate transaminase: gabT.
- L-Glutamate <=> L-Glutamyl-tRNA(Glu). tRNA(Glu) + L-Glutamate + ATP <=> L-Glutamyl-tRNA(Glu) + Diphosphate + AMP (R05578, EC 6.1.1.17). Catalysed by glutamyl-tRNA synthetase: gltX (lpg1911).
- L-Glutamyl-tRNA(Glu) <=> (S)-4-Amino-5-oxopentanoate. L-Glutamyl-tRNA(Glu) + NADPH + H+ <=> (S)-4-Amino-5-oxopentanoate + tRNA(Glu) + NADP+ (R04109, EC 1.2.1.70). Catalysed by glutamyl-tRNA reductase: hemA (lpg2335).
- (S)-4-Amino-5-oxopentanoate <=> 5-Aminolevulinate. 5-Aminolevulinate <=> (S)-4-Amino-5-oxopentanoate (R02272, EC 5.4.3.8). Catalysed by glutamate-1-semialdehyde 2,1-aminomutase: hemL (lpg1534).
- 5-Aminolevulinate <=> Porphobilinogen. 2 5-Aminolevulinate <=> Porphobilinogen + 2 H2O (R00036, EC 4.2.1.24). Catalysed by porphobilinogen synthase: hemB (lpg1808).
- Porphobilinogen <=> Hydroxymethylbilane. 4 Porphobilinogen + H2O <=> Hydroxymethylbilane + 4 Ammonia (R00084, EC 2.5.1.61). Catalysed by hydroxymethylbilane synthase: lpg2735.
- Hydroxymethylbilane <=> Uroporphyrinogen III. Hydroxymethylbilane <=> Uroporphyrinogen III + H2O (R03165, EC 4.2.1.75). Catalysed by uroporphyrinogen-III synthase: lpg2736.
- Uroporphyrinogen III <=> Precorrin 2. 2 S-Adenosyl-L-methionine + Uroporphyrinogen III <=> 2 S-Adenosyl-L-homocysteine + Precorrin 2 (R03194, EC 2.1.1.107). Catalysed by uroporphyrin-III C-methyltransferase: lpg2737.
- D-Fructose 6-phosphate <=> D-Fructose 1,6-bisphosphate. Diphosphate + D-Fructose 6-phosphate <=> Orthophosphate + D-Fructose 1,6-bisphosphate (R00764, EC 2.7.1.90). Catalysed by ATP-dependent phosphofructokinase / diphosphate-dependent phosphofructokinase: lpg1913.
- D-Ribose 5-phosphate <=> 5-Phospho-alpha-D-ribose 1-diphosphate. ATP + D-Ribose 5-phosphate <=> AMP + 5-Phospho-alpha-D-ribose 1-diphosphate (R01049, EC 2.7.6.1). Catalysed by ribose-phosphate pyrophosphokinase: prsA (lpg0543), lpg1023.
- D-Lysine <=> 6-Amino-2-oxohexanoate. D-Lysine + 2-Oxo acid <=> 6-Amino-2-oxohexanoate + D-Amino acid (R02851, EC 2.6.1.21). Catalysed by D-alanine transaminase: lpg1510.
- Hydrogen sulfide + O-Acetyl-L-serine <=> Acetate + L-Cysteine. O-Acetyl-L-serine + Hydrogen sulfide <=> L-Cysteine + Acetate (R00897, EC 2.5.1.47). Catalysed by cysteine synthase: lpg2951.
- L-Serine <=> 5,10-Methylenetetrahydromethanopterin. L-Serine + 5,6,7,8-Tetrahydromethanopterin <=> 5,10-Methylenetetrahydromethanopterin + Glycine + H2O (R09099, EC 2.1.2.1). Catalysed by glycine hydroxymethyltransferase: glyA3.
- 2-Phospho-D-glycerate <=> 3-Phospho-D-glycerate (R01518, EC 5.4.2.12). Catalysed by 2,3-bisphosphoglycerate-independent phosphoglycerate mutase: pgm (lpg0501).
- alpha-D-Glucose 6-phosphate <=> beta-D-Fructose 6-phosphate (R02740, EC 5.3.1.9). Catalysed by glucose-6-phosphate isomerase: pgi.
- Homogentisate <=> 4-Maleylacetoacetate. Homogentisate + Oxygen <=> 4-Maleylacetoacetate (R02519, EC 1.13.11.5). Catalysed by homogentisate 1,2-dioxygenase: lpg1285.
- 4-Maleylacetoacetate <=> 4-Fumarylacetoacetate (R03181, EC 5.2.1.2). Catalysed by maleylacetoacetate isomerase: lpg2280.
- 4-Hydroxybenzoate <=> Phenol. 4-Hydroxybenzoate <=> Phenol + CO2 (R01238, EC 4.1.1.61). Catalysed by flavin prenyltransferase: lpg2883.
- Formate <=> CO2. Formate + NAD+ <=> H+ + CO2 + NADH (R00519, EC 1.17.1.9). Catalysed by formate dehydrogenase: lpg0283.
- L-Aspartate 4-semialdehyde <=> (2S,4S)-4-Hydroxy-2,3,4,5-tetrahydrodipicolinate. L-Aspartate 4-semialdehyde + Pyruvate <=> (2S,4S)-4-Hydroxy-2,3,4,5-tetrahydrodipicolinate + H2O (R10147, EC 4.3.3.7). Catalysed by 4-hydroxy-tetrahydrodipicolinate synthase: lpg2314.
- 3-Hydroxypimeloyl-CoA <=> 3-Oxopimeloyl-CoA. 3-Hydroxypimeloyl-CoA + NAD+ <=> 3-Oxopimeloyl-CoA + NADH + H+ (R05305, EC 1.1.1.35). Catalysed by 3-hydroxyacyl-CoA dehydrogenase / enoyl-CoA hydratase / 3-hydroxybutyryl-CoA epimerase: yfcX; 3-hydroxyacyl-CoA dehydrogenase: fadB.
- 3-Oxopimeloyl-CoA <=> Glutaryl-CoA. 3-Oxopimeloyl-CoA + CoA <=> Glutaryl-CoA + Acetyl-CoA (R05586, EC 2.3.1.16). Catalysed by acetyl-CoA acyltransferase: fadA.
- Ammonia <=> L-Glutamine. ATP + L-Glutamate + Ammonia <=> ADP + Orthophosphate + L-Glutamine (R00253, EC 6.3.1.2). Catalysed by glutamine synthetase: glnA (lpg1364), lpg2252.
- Acrylic acid <=> Acrylamide. Acrylic acid + Ammonia <=> Acrylamide + H2O (R05551, EC 3.5.1.4). Catalysed by amidase: lpg2355, amiC (lpg2852).
- Ethanol <=> Acetaldehyde. Ethanol + NADP+ <=> Acetaldehyde + NADPH + H+ (R00746, EC 1.1.1.2). Catalysed by alcohol dehydrogenase (NADP+): lpg0612.
- Ethanol <=> Acetaldehyde. Ethanol + NAD+ <=> Acetaldehyde + NADH + H+ (R00754, EC 1.1.1.1). Catalysed by alcohol dehydrogenase, propanol-preferring: lpg2492.
- D-Fructose 1-phosphate <=> Glycerone phosphate. D-Fructose 1-phosphate <=> Glycerone phosphate + D-Glyceraldehyde (R02568, EC 4.1.2.13). Catalysed by fructose-bisphosphate aldolase, class I: lpg0470.
- beta-D-Glucose <=> beta-D-Glucose 6-phosphate. ATP + beta-D-Glucose <=> ADP + beta-D-Glucose 6-phosphate (R01600, EC 2.7.1.2). Catalysed by glucokinase: glk (lpg0419).
- alpha-D-Glucose <=> alpha-D-Glucose 6-phosphate. ATP + alpha-D-Glucose <=> ADP + alpha-D-Glucose 6-phosphate (R01786, EC 2.7.1.2). Catalysed by glucokinase: glk.
- D-Glucose 1-phosphate <=> alpha-D-Glucose 6-phosphate (R00959, EC 5.4.2.2). Catalysed by phosphomannomutase / phosphoglucomutase: lpg2486.
- myo-Inositol <=> 2,4,6/3,5-Pentahydroxycyclohexanone. myo-Inositol + NAD+ <=> 2,4,6/3,5-Pentahydroxycyclohexanone + NADH + H+ (R01183, EC 1.1.1.18). Catalysed by myo-inositol 2-dehydrogenase / D-chiro-inositol 1-dehydrogenase: lpg1652.
- 2,4,6/3,5-Pentahydroxycyclohexanone <=> 3D-3,5/4-Trihydroxycyclohexane-1,2-dione. 2,4,6/3,5-Pentahydroxycyclohexanone <=> 3D-3,5/4-Trihydroxycyclohexane-1,2-dione + H2O (R02782, EC 4.2.1.44). Catalysed by inosose dehydratase: iolE (lpg1649).
- 3D-3,5/4-Trihydroxycyclohexane-1,2-dione <=> 5-Deoxy-D-glucuronate. 3D-3,5/4-Trihydroxycyclohexane-1,2-dione + H2O <=> 5-Deoxy-D-glucuronate (R08603, EC 3.7.1.22). Catalysed by 3D-(3,5/4)-trihydroxycyclohexane-1,2-dione acylhydrolase (decyclizing): iolD (lpg1650).
- 2-Deoxy-5-keto-D-gluconic acid <=> 2-Deoxy-5-keto-D-gluconic acid 6-phosphate. 2-Deoxy-5-keto-D-gluconic acid + ATP <=> 2-Deoxy-5-keto-D-gluconic acid 6-phosphate + ADP (R05661, EC 2.7.1.92). Catalysed by 5-dehydro-2-deoxygluconokinase: lpg1651.
- Benzoyl phosphate <=> Benzoate. Benzoyl phosphate + H2O <=> Benzoate + Orthophosphate (R01421, EC 3.6.1.7). Catalysed by acylphosphatase: lpg1886.
- Pyridoxamine <=> Pyridoxal. Pyridoxamine + H2O + Oxygen <=> Pyridoxal + Ammonia + Hydrogen peroxide (R01710, EC 1.4.3.5). Catalysed by pyridoxamine 5'-phosphate oxidase: pdxH (lpg0536), lpg2139.
- Pyridoxine <=> Pyridoxal. Pyridoxine + Oxygen <=> Pyridoxal + Hydrogen peroxide (R01711, EC 1.4.3.5). Catalysed by pyridoxamine 5'-phosphate oxidase: pdxH, lpg2139.
- O-Phospho-L-homoserine <=> L-Threonine. O-Phospho-L-homoserine + H2O <=> L-Threonine + Orthophosphate (R01466, EC 4.2.3.1). Catalysed by threonine synthase: thrC (lpg1643).
- N-Succinyl-LL-2,6-diaminoheptanedioate <=> LL-2,6-Diaminoheptanedioate. N-Succinyl-LL-2,6-diaminoheptanedioate + H2O <=> Succinate + LL-2,6-Diaminoheptanedioate (R02734, EC 3.5.1.18). Catalysed by succinyl-diaminopimelate desuccinylase: dapE (lpg0887).
- LL-2,6-Diaminoheptanedioate <=> meso-2,6-Diaminoheptanedioate (R02735, EC 5.1.1.7). Catalysed by diaminopimelate epimerase: dapF (lpg0366).
- meso-2,6-Diaminoheptanedioate <=> L-Lysine. meso-2,6-Diaminoheptanedioate <=> L-Lysine + CO2 (R00451, EC 4.1.1.20). Catalysed by bifunctional diaminopimelate decarboxylase / aspartate kinase: lysC.
- 3-Hydroxy-3-(4-methylpent-3-en-1-yl)glutaryl-CoA <=> 7-Methyl-3-oxo-6-octenoyl-CoA. 3-Hydroxy-3-(4-methylpent-3-en-1-yl)glutaryl-CoA <=> 7-Methyl-3-oxo-6-octenoyl-CoA + Acetate (R08090, EC 4.1.3.4). Catalysed by hydroxymethylglutaryl-CoA lyase: mvaB (lpg1830).
- 7-Methyl-3-oxo-6-octenoyl-CoA <=> 5-Methylhex-4-enoyl-CoA + Acetyl-CoA. 7-Methyl-3-oxo-6-octenoyl-CoA + CoA <=> 5-Methylhex-4-enoyl-CoA + Acetyl-CoA (R08091, EC 2.3.1.16). Catalysed by acetyl-CoA acyltransferase: fadA.
- (2E)-5-Methylhexa-2,4-dienoyl-CoA <=> 3-Hydroxy-5-methylhex-4-enoyl-CoA. (2E)-5-Methylhexa-2,4-dienoyl-CoA + H2O <=> 3-Hydroxy-5-methylhex-4-enoyl-CoA (R08093, EC 4.2.1.17). Catalysed by 3-hydroxyacyl-CoA dehydrogenase / enoyl-CoA hydratase / 3-hydroxybutyryl-CoA epimerase: yfcX.
- 3-Hydroxy-5-methylhex-4-enoyl-CoA <=> 5-Methyl-3-oxo-4-hexenoyl-CoA. 3-Hydroxy-5-methylhex-4-enoyl-CoA + NAD+ <=> 5-Methyl-3-oxo-4-hexenoyl-CoA + NADH + H+ (R08094, EC 1.1.1.35). Catalysed by 3-hydroxyacyl-CoA dehydrogenase / enoyl-CoA hydratase / 3-hydroxybutyryl-CoA epimerase: yfcX.
- 5-Methyl-3-oxo-4-hexenoyl-CoA <=> 3-Methylcrotonyl-CoA. 5-Methyl-3-oxo-4-hexenoyl-CoA + CoA <=> 3-Methylcrotonyl-CoA + Acetyl-CoA (R08095, EC 2.3.1.16). Catalysed by acetyl-CoA acyltransferase: fadA.
- 4-Hydroxyphenylglyoxylate <=> 4-Hydroxybenzaldehyde. 4-Hydroxyphenylglyoxylate <=> 4-Hydroxybenzaldehyde + CO2 (R02672, EC 4.1.1.7). Catalysed by benzoylformate decarboxylase: mdlC (lpg0233).
- O-Phospho-L-serine <=> 3-Phosphonooxypyruvate. O-Phospho-L-serine + 2-Oxoglutarate <=> 3-Phosphonooxypyruvate + L-Glutamate (R04173, EC 2.6.1.52). Catalysed by phosphoserine aminotransferase: serC (lpg1418).
- 2,3,4,5-Tetrahydrodipicolinate <=> (2S,4S)-4-Hydroxy-2,3,4,5-tetrahydrodipicolinate. 2,3,4,5-Tetrahydrodipicolinate + NAD+ + H2O <=> (2S,4S)-4-Hydroxy-2,3,4,5-tetrahydrodipicolinate + NADH + H+ (R04198, EC 1.17.1.8). Catalysed by 4-hydroxy-tetrahydrodipicolinate reductase: dapB (lpg0131).
- 2,3,4,5-Tetrahydrodipicolinate <=> (2S,4S)-4-Hydroxy-2,3,4,5-tetrahydrodipicolinate. 2,3,4,5-Tetrahydrodipicolinate + NADP+ + H2O <=> (2S,4S)-4-Hydroxy-2,3,4,5-tetrahydrodipicolinate + NADPH + H+ (R04199, EC 1.17.1.8). Catalysed by 4-hydroxy-tetrahydrodipicolinate reductase: dapB.
- Protoanemonin <=> cis-Acetylacrylate. Protoanemonin + H2O <=> cis-Acetylacrylate (R05510, EC 3.1.1.45). Catalysed by carboxymethylenebutenolidase: lpg1635.
- 2,3,4,5-Tetrahydrodipicolinate <=> N-Succinyl-2-L-amino-6-oxoheptanedioate. Succinyl-CoA + 2,3,4,5-Tetrahydrodipicolinate + H2O <=> CoA + N-Succinyl-2-L-amino-6-oxoheptanedioate (R04365, EC 2.3.1.117). Catalysed by 2,3,4,5-tetrahydropyridine-2,6-dicarboxylate N-succinyltransferase: dapD (lpg0888).
- N-Succinyl-LL-2,6-diaminoheptanedioate <=> N-Succinyl-2-L-amino-6-oxoheptanedioate. N-Succinyl-LL-2,6-diaminoheptanedioate + 2-Oxoglutarate <=> N-Succinyl-2-L-amino-6-oxoheptanedioate + L-Glutamate (R04475, EC 2.6.1.17). Catalysed by acetylornithine/N-succinyldiaminopimelate aminotransferase: argD (lpg2968).
- cis-4-Carboxymethylenebut-2-en-4-olide <=> 2-Maleylacetate. cis-4-Carboxymethylenebut-2-en-4-olide + H2O <=> 2-Maleylacetate (R03893, EC 3.1.1.45). Catalysed by carboxymethylenebutenolidase: lpg1635.
- trans-3-Chloro-2-propene-1-ol <=> trans-3-Chloroallyl aldehyde. trans-3-Chloro-2-propene-1-ol + NAD+ <=> trans-3-Chloroallyl aldehyde + NADH + H+ (R05233, EC 1.1.1.1). Catalysed by alcohol dehydrogenase, propanol-preferring: lpg2492.
- cis-3-Chloro-2-propene-1-ol <=> cis-3-Chloroallyl aldehyde. cis-3-Chloro-2-propene-1-ol + NAD+ <=> cis-3-Chloroallyl aldehyde + NADH + H+ (R05234, EC 1.1.1.1). Catalysed by alcohol dehydrogenase, propanol-preferring: lpg2492.
- Benzoylacetyl-CoA <=> Benzoyl-CoA. Benzoylacetyl-CoA + CoA <=> Benzoyl-CoA + Acetyl-CoA (R05506, EC 2.3.1.16). Catalysed by acetyl-CoA acyltransferase: fadA.
- cis-2-Chloro-4-carboxymethylenebut-2-en-1,4-olide <=> 2-Chloromaleylacetate. cis-2-Chloro-4-carboxymethylenebut-2-en-1,4-olide + H2O <=> 2-Chloromaleylacetate (R05511, EC 3.1.1.45). Catalysed by carboxymethylenebutenolidase: lpg1635.
- trans-4-Carboxymethylenebut-2-en-4-olide <=> 2-Maleylacetate. trans-4-Carboxymethylenebut-2-en-4-olide + H2O <=> 2-Maleylacetate (R06838, EC 3.1.1.45). Catalysed by carboxymethylenebutenolidase: lpg1635.
- 2,5-Dichloro-carboxymethylenebut-2-en-4-olide <=> 2,5-Dichloro-4-oxohex-2-enedioate. 2,5-Dichloro-carboxymethylenebut-2-en-4-olide + H2O <=> 2,5-Dichloro-4-oxohex-2-enedioate (R06835, EC 3.1.1.45). Catalysed by carboxymethylenebutenolidase: lpg1635.
- 1-Hydroxymethylnaphthalene <=> 1-Naphthaldehyde. 1-Hydroxymethylnaphthalene + NAD+ <=> 1-Naphthaldehyde + NADH + H+ (R06917, EC 1.1.1.1). Catalysed by alcohol dehydrogenase, propanol-preferring: lpg2492.
- (2-Naphthyl)methanol <=> 2-Naphthaldehyde. (2-Naphthyl)methanol + NAD+ <=> 2-Naphthaldehyde + NADH + H+ (R06927, EC 1.1.1.1). Catalysed by alcohol dehydrogenase, propanol-preferring: lpg2492.
- 2-Phenylacetamide <=> Phenylacetic acid. 2-Phenylacetamide + H2O <=> Phenylacetic acid + Ammonia (R02540, EC 3.5.1.4). Catalysed by amidase: lpg2355, amiC.
- alpha-Oxo-benzeneacetic acid <=> Benzaldehyde. alpha-Oxo-benzeneacetic acid <=> Benzaldehyde + CO2 (R01764, EC 4.1.1.7). Catalysed by benzoylformate decarboxylase: mdlC.
- Benzamide <=> Benzoate. Benzamide + H2O <=> Benzoate + Ammonia (R05590, EC 3.5.1.4). Catalysed by amidase: lpg2355, amiC.
- Trinitrotoluene <=> 4-Hydroxylamino-2,6-dinitrotoluene. Trinitrotoluene + 2 NADPH + 2 H+ <=> 4-Hydroxylamino-2,6-dinitrotoluene + 2 NADP+ + H2O (R08014, EC 1.-.-.-). Catalysed by N-ethylmaleimide reductase: lpg2722.
- Trinitrotoluene <=> 4-Hydroxylamino-2,6-dinitrotoluene. Trinitrotoluene + 2 NADH + 2 H+ <=> 4-Hydroxylamino-2,6-dinitrotoluene + 2 NAD+ + H2O (R08017, EC 1.-.-.-). Catalysed by N-ethylmaleimide reductase: lpg2722.
- Trinitrotoluene <=> 2-Hydroxylamino-4,6-dinitrotoluene. Trinitrotoluene + 2 NADH + 2 H+ <=> 2-Hydroxylamino-4,6-dinitrotoluene + 2 NAD+ + H2O (R08042, EC 1.-.-.-). Catalysed by N-ethylmaleimide reductase: lpg2722.
- Links (R)-(+)-Citronellal and Citronellate. (R)-(+)-Citronellal + NAD+ + H2O <=> Citronellate + NADH + H+ (R08087, EC 1.2.1.-). Catalysed by citronellol/citronellal dehydrogenase: lpg1382.
- Links (S)-(-)-Citronellal and Citronellate. (S)-(-)-Citronellal + NAD+ + H2O <=> Citronellate + NADH + H+ (R08096, EC 1.2.1.-). Catalysed by citronellol/citronellal dehydrogenase: lpg1382.
- 5-Fluoromuconolactone <=> 2-Maleylacetate. 5-Fluoromuconolactone + H2O <=> 2-Maleylacetate + Hydrofluoric acid (R08120, EC 3.1.1.45). Catalysed by carboxymethylenebutenolidase: lpg1635.
- 4-Fluoromuconolactone <=> 2-Maleylacetate. 4-Fluoromuconolactone + H2O <=> 2-Maleylacetate + Hydrofluoric acid (R08121, EC 3.1.1.45). Catalysed by carboxymethylenebutenolidase: lpg1635.
- 2,3,5-Trichlorodienelactone <=> 2,3,5-Trichloromaleylacetate. 2,3,5-Trichlorodienelactone + H2O <=> 2,3,5-Trichloromaleylacetate (R09136, EC 3.1.1.45). Catalysed by carboxymethylenebutenolidase: lpg1635.
- 3-Chloro-2-methyldienelactone <=> 3-Chloro-2-methylmaleylacetate. 3-Chloro-2-methyldienelactone + H2O <=> 3-Chloro-2-methylmaleylacetate (R09220, EC 3.1.1.45). Catalysed by carboxymethylenebutenolidase: lpg1635.
- 2-Chloro-5-methyl-cis-dienelactone <=> 2-Chloro-5-methylmaleylacetate. 2-Chloro-5-methyl-cis-dienelactone + H2O <=> 2-Chloro-5-methylmaleylacetate (R09222, EC 3.1.1.45). Catalysed by carboxymethylenebutenolidase: lpg1635.
- 1D-chiro-Inositol <=> 1-Keto-D-chiro-inositol. 1D-chiro-Inositol + NAD+ <=> 1-Keto-D-chiro-inositol + NADH + H+ (R09951, EC 1.1.1.369). Catalysed by myo-inositol 2-dehydrogenase / D-chiro-inositol 1-dehydrogenase: lpg1652.
- Links beta-Citronellol and (R)-(+)-Citronellal. beta-Citronellol + NAD+ <=> (R)-(+)-Citronellal + NADH + H+ (R10125, EC 1.1.1.-). Catalysed by citronellol/citronellal dehydrogenase: lpg1382.
- Links (-)-Citronellol and (S)-(-)-Citronellal. (-)-Citronellol + NAD+ <=> (S)-(-)-Citronellal + NADH + H+ (R10126, EC 1.1.1.-). Catalysed by citronellol/citronellal dehydrogenase: lpg1382.
- 3,24-Dioxocholest-4-en-26-oyl-CoA <=> 3-Oxochol-4-en-24-oyl-CoA. 3,24-Dioxocholest-4-en-26-oyl-CoA + CoA <=> 3-Oxochol-4-en-24-oyl-CoA + Propanoyl-CoA (R13467, EC 2.3.1.16). Catalysed by acetyl-CoA acyltransferase: fadA.
- 3,22-Dioxochol-4-en-24-oyl-CoA <=> 3-Oxopregnene-20-carboxyl-CoA. 3,22-Dioxochol-4-en-24-oyl-CoA + CoA <=> 3-Oxopregnene-20-carboxyl-CoA + Acetyl-CoA (R13471, EC 2.3.1.16). Catalysed by acetyl-CoA acyltransferase: fadA.
- 3-[(3aS,4S,5R,7aS)-5-Hydroxy-7a-methyl-1-oxooctahydro-1H-inden-4-yl]-3-oxopropanoyl-CoA <=> (3aS,4S,5R,7aS)-5-Hydroxy-7a-methyl-1-oxooctahydro-1H-indene-4-carboxyl-CoA + Acetyl-CoA. 3-[(3aS,4S,5R,7aS)-5-Hydroxy-7a-methyl-1-oxooctahydro-1H-inden-4-yl]-3-oxopropanoyl-CoA + CoA <=> (3aS,4S,5R,7aS)-5-Hydroxy-7a-methyl-1-oxooctahydro-1H-indene-4-carboxyl-CoA + Acetyl-CoA (R13479, EC 2.3.1.16). Catalysed by acetyl-CoA acyltransferase: fadA.
- 9-Carboxy-6-methyl-3,7-dioxononanoyl-CoA <=> 7-Carboxy-4-methyl-5-oxoheptanoyl-CoA. 9-Carboxy-6-methyl-3,7-dioxononanoyl-CoA + CoA <=> 7-Carboxy-4-methyl-5-oxoheptanoyl-CoA + Acetyl-CoA (R13483, EC 2.3.1.16). Catalysed by acetyl-CoA acyltransferase: fadA.

## Other genes on the map
- lpg0940: LidA [K15481]

## Modules complete in this genome
- Entner-Doudoroff pathway, glucose-6P => glyceraldehyde-3P + pyruvate (M00008)
- Phosphate acetyltransferase-acetate kinase pathway, acetyl-CoA => acetate (M00579)
- CAM (Crassulacean acid metabolism), dark (M00168)
- Methylcitrate cycle (M00982)
